EMBL GEMs Plesiomonas shigelloides NCTC10360: Citric Acid Cycle
Organism: Plesiomonas shigelloides NCTC10360
13 reactions and 18 genes.
The model file names no subsystems; reactions are grouped by the subsystem or pathway that their identifiers have in BiGG, VMH, KEGG or MetaCyc, so a group may be only a fragment of its pathway.

- CoA + S Succinyldihydrolipoamide => Succinyl-CoA + Dihydrolipoamide in the cytosol. Oxoglutarate dehydrogenase (dihydrolipoamide S-succinyltransferase) (EC 2.3.1.61), no gene assigned.
- ATP + CoA + Succinate <=> ADP + Phosphate + Succinyl-CoA in the cytosol. Succinyl-CoA synthetase (ADP-forming) (EC 6.2.1.5), encoded by sucD and sucC.
- Fumarate + Menaquinol 8 => Menaquinone 8 + Succinate in the cytosol. Fumarate reductase, encoded by frdA and LPH35_RS04095 and frdC and frdD.
- 2-Demethylmenaquinol 8 + Fumarate => 2-Demethylmenaquinone 8 + Succinate in the cytosol. Fumarate reductase (EC 1.3.99.1), encoded by frdA and LPH35_RS04095 and frdC and frdD.
- Fumarate + H2O <=> L-Malate in the cytosol. Fumarase (EC 4.2.1.2), encoded by LPH35_RS15760.
- L-Malate + NAD+ <=> H+ + NADH + Oxaloacetate in the cytosol. Malate dehydrogenase (EC 1.1.1.37), encoded by WP_064978227.1.
- Acetyl-CoA + H2O + Oxaloacetate => Citrate + CoA + H+ in the cytosol. Citrate synthase (EC 2.3.3.3), encoded by LPH35_RS01320.
- Citrate <=> Isocitrate in the cytosol. Aconitase (EC 4.2.1.3), encoded by WP_064977177.1.
- Cis-Aconitate + H2O <=> Isocitrate in the cytosol. Aconitase (half-reaction B, Isocitrate hydro-lyase) (EC 4.2.1.3), encoded by WP_064977177.1.
- Isocitrate + NADP+ <=> 2-Oxoglutarate + CO2 + NADPH in the cytosol. Isocitrate dehydrogenase (NADP) (EC 1.1.1.42), encoded by icd.
- 2-Oxoglutarate + CoA + NAD+ => CO2 + NADH + Succinyl-CoA in the cytosol. 2-Oxogluterate dehydrogenase (EC 2.3.1.61), encoded by lpdA and sucA and WP_064978052.1.
- Citrate <=> Cis-Aconitate + H2O in the cytosol. Aconitase (half-reaction A, Citrate hydro-lyase) (EC 4.2.1.3), encoded by WP_064977177.1.
- FADH2 + Fumarate => FAD + Succinate in the cytosol. Succinate dehydrogenase (EC 1.3.5.1), encoded by sdhD and WP_036769931.1 and WP_064978053.1 and WP_064978054.1.